Valine, leucine and isoleucine biosynthesis in Catonella morbi
Subsystem of 43997.0 (lanl/friendlyNets), a genome-scale metabolic model of Catonella morbi. It holds 10 reactions and 8 genes.
The model file names no subsystems; reactions are grouped by the subsystem or pathway that their identifiers have in BiGG, VMH, KEGG or MetaCyc, so a group may be only a fragment of its pathway.

1. acetyl-CoA:3-methyl-2-oxobutanoate C-acetyltransferase (thioester-hydrolysing, carboxymethyl-forming), EC 2.3.3.13, 4.1.3.12
   H2O + Acetyl-CoA + 3-Methyl-2-oxobutanoate → 2-Isopropylmalate + CoA + H+  (cytosol)
   Genes: ESL01660.1

2. 2-Isopropylmalate hydro-lyase, EC 4.2.1.33
   2-Isopropylmalate ⇌ H2O + 2-Isopropylmaleate  (cytosol)
   Genes: (ESL03857.1 and ESL03856.1) or ESL03857.1 or ESL03856.1

3. 3-Isopropylmalate hydro-lyase, EC 4.2.1.33
   3-Isopropylmalate ⇌ 2-Isopropylmaleate + H2O  (cytosol)
   Genes: (ESL03857.1 and ESL03856.1) or ESL03857.1 or ESL03856.1

4. (R)-2,3-Dihydroxy-3-methylpentanoate:NADP+ oxidoreductase (isomerizing), EC 1.1.1.86
   2,3-Dihydroxy-3-methylvalerate + NADP ⇌ (R)-3-Hydroxy-3-methyl-2-oxopentanoate + NADPH + H+  (cytosol)
   Genes: ESL01964.1

5. 3-Isopropylmalate:NAD+ oxidoreductase, EC 1.1.1.85
   NAD + 3-Isopropylmalate ⇌ 2-isopropyl-3-oxosuccinate + NADH + H+  (cytosol)
   Genes: ESL02758.1

6. 2-Oxo-4-methyl-3-carboxypentanoate decarboxylation
   H+ + 2-isopropyl-3-oxosuccinate → CO2 + 4MOP  (cytosol)

7. (R)-2,3-Dihydroxy-3-methylpentanoate hydro-lyase, EC 4.2.1.9
   2,3-Dihydroxy-3-methylvalerate → H2O + 3MOP  (cytosol)
   Genes: ESL02759.1

8. (2R,3S)-3-methylmalate:NAD+ oxidoreductase, EC 1.1.1.85
   NADH + CO2 + 2-Oxobutyrate ⇌ D-erythro-3-Methylmalate + NAD  (cytosol)
   Genes: ESL02758.1

9. (R)-2,3-Dihydroxy-3-methylbutanoate:NADP+ oxidoreductase (isomerizing), EC 1.1.1.86
   NADP + 2,3-Dihydroxy-isovalerate ⇌ 2-Oxo-3-hydroxyisovalerate + NADPH + H+  (cytosol)
   Genes: ESL01964.1

10. pyruvate:2-oxobutanoate acetaldehydetransferase (decarboxylating), EC 2.2.1.6
   Pyruvate + H+ + 2-Oxobutyrate → 2-Aceto-2-hydroxybutanoate + CO2  (cytosol)
   Genes: ESL01965.1 or ESL02760.1